De Novo Triacylglycerol Biosynthesis TG(20:3(5Z,8Z,11Z)/14:0/18:2(9Z,12Z)) (SMP0155602, PW157271)

Organism: Bos taurus
Category: Metabolite Pathway / Metabolic
Propagated by homology from SMP0022997

Reactions among these elements:
1. Dihydroxyacetone phosphate + NADH => Glycerol 3-phosphate + NAD; catalyst: Glycerol-3-phosphate dehydrogenase [NAD(+)], cytoplasmic (GPD1)
2. Meadoyl-CoA + Glycerol 3-phosphate => Coenzyme A + LysoPA(20:3(5Z,8Z,11Z)/0:0); catalyst: Glycerol-3-phosphate acyltransferase (GNPAT)
3. LysoPA(20:3(5Z,8Z,11Z)/0:0) + Tetradecanoyl-CoA  => Coenzyme A + PA(20:3(5Z,8Z,11Z)/14:0); catalyst: 1-Acyl-sn-glycerol-3-phosphate acyltransferase
4. PA(20:3(5Z,8Z,11Z)/14:0) + Water => DG(20:3(5Z,8Z,11Z)/14:0/0:0) + Phosphate; catalyst: Phosphatidate phosphatase
5. DG(20:3(5Z,8Z,11Z)/14:0/0:0) + Linoleoyl-CoA => TG(20:3(5Z,8Z,11Z)/14:0/18:2(9Z,12Z)) + Coenzyme A; catalyst: Diacylglycerol O-acyltransferase

Proteins:
Glycerol-3-phosphate dehydrogenase [NAD(+)], cytoplasmic (GPD1, Q5EA88)

Metabolites:
Coenzyme A; DG(20:3(5Z,8Z,11Z)/14:0/0:0); Dihydroxyacetone phosphate; Glycerol 3-phosphate; Hydrogen Ion; Linoleoyl-CoA; LysoPA(20:3(5Z,8Z,11Z)/0:0); Meadoyl-CoA; NAD; NADH; PA(20:3(5Z,8Z,11Z)/14:0); Phosphate; Tetradecanoyl-CoA ; TG(20:3(5Z,8Z,11Z)/14:0/18:2(9Z,12Z)); Water

Summary:
A triglyceride (TG, triacylglycerol, TAG, or triacylglyceride) is an ester derived from glycerol and three fatty acids. Triglycerides are the main constituents of body fat in humans and other animals, as well as vegetable fat. They are also present in the blood to enable the bidirectional transference of adipose fat and blood glucose from the liver, and are a major component of human skin oils. (Wikipedia) De novo biosynthesis of triglycerides is also known as the phosphatidic acid pathway, and it is mainly associated with the liver and adipose tissue. All membrane-localized enzymes are coloured dark green in the image. First, dihydroxyacetone phosphate (or glycerone phosphate) from glycolysis is used by the cytosolic enzyme glycerol-3-phosphate dehydrogenase [NAD(+)] to synthesize sn-glycerol 3-phosphate. Second, the mitochondrial outer membrane enzyme glycerol-3-phosphate acyltransferase esterifies an acyl-group to the sn-1 position of sn-glycerol 3-phosphate to form 1-acyl-sn-glycerol 3-phosphate (lysophosphatidic acid or LPA). The next three steps are localized to the endoplasmic reticulum membrane. The enzyme 1-acyl-sn-glycerol-3-phosphate acyltransferase converts LPA into phosphatidic acid (1,2-diacyl-sn-glycerol 3-phosphate) by esterifying an acyl-group to the sn-2 position of the glycerol backbone. Next, magnesium-dependent phosphatidate phosphatase catalyzes the conversion of phosphatidic acid into diacylglycerol. Last, the enzyme diacylglycerol O-acyltransferase synthesizes triacylglycerol from diacylglycerol and a fatty acyl-CoA.

References:
PMID 16305752, PMID 16276094, PMID 11860120, PMID 19393038, PMID 11827942, PMID 12077321